Path2Models BMID000000141831: Benzoxazinoid biosynthesis
Organism: Saccharophagus degradans (strain 2-40 / ATCC 43961 / DSM 17024)
1 reaction and 3 genes.
The model assigns no subsystems; reactions are grouped by the KEGG pathway of their KEGG reaction, so a group may be only a fragment of its pathway. Arrows are two-way because the pipeline did not curate directions.

- indole + D-glyceraldehyde 3-phosphate ⇌ (1S,2R)-1-C-(indol-3-yl)glycerol 3-phosphate(2-) in the intracellular. (1S,2R)-1-C-(indol-3-yl)glycerol 3-phosphate D-glyceraldehyde-3-phosphate-lyase (EC 4.1.2.8, 4.2.1.20), encoded by trpA or MetaCyc_GI2M_2115_MONOMER or MetaCyc_GI2M_2116_MONOMER.